Terpenoid backbone biosynthesis in Clostridium cellobioparum DSM 1351 = ATCC 15832
Subsystem of AGORA 1.03 Clostridium cellobioparum DSM 1351 = ATCC 15832, a genome-scale metabolic model of Clostridium cellobioparum DSM 1351 = ATCC 15832. It holds 12 reactions and 9 genes.

1. 1-deoxy-D-xylulose 5-phosphate synthase, EC 2.2.1.7
   Glyceraldehyde 3-phosphate + H+ + pyruvate → CO2 + 1-deoxy-D-xylulose 5-phosphate  (cytosol)
   Genes: g.240320.CDS.1738

2. 1-deoxy-D-xylulose reductoisomerase, reversible
   1-deoxy-D-xylulose 5-phosphate + H+ + NADPH ⇌ 2-C-methyl-D-erythritol 4-phosphate + NADP+  (cytosol)
   Genes: g.240320.CDS.4739

3. 2-C-methyl-D-erythritol 4-phosphate cytidylyltransferase, EC 2.7.7.60
   2-C-methyl-D-erythritol 4-phosphate + CTP + H+ → 4-(cytidine 5-diphospho)-2-C-methyl-D-erythritol + Diphosphate  (cytosol)
   Genes: g.240320.CDS.4536

4. 4-(cytidine 5-diphospho)-2-C-methyl-D-erythritol kinase, EC 2.7.1.148
   4-(cytidine 5-diphospho)-2-C-methyl-D-erythritol + ATP → 2-phospho-4-(cytidine 5-diphospho)-2-C-methyl-D-erythritol + ADP + H+  (cytosol)
   Genes: g.240320.CDS.2649

5. 2-C-methyl-D-erythritol 2,4-cyclodiphosphate synthase, EC 4.6.1.12
   2-phospho-4-(cytidine 5-diphospho)-2-C-methyl-D-erythritol → 2-C-methyl-D-erythritol 2,4-cyclodiphosphate + CMP  (cytosol)
   Genes: g.240320.CDS.4662

6. 2C-methyl-D-erythritol 2,4 cyclodiphosphate dehydratase
   2-C-methyl-D-erythritol 2,4-cyclodiphosphate + NADH → 1-hydroxy-2-methyl-2-(E)-butenyl 4-diphosphate + H2O + NAD+  (cytosol)
   Genes: g.240320.CDS.4874

7. 1-hydroxy-2-methyl-2-(E)-butenyl 4-diphosphate reductase (dmpp), EC 1.17.1.2
   1-hydroxy-2-methyl-2-(E)-butenyl 4-diphosphate + H+ + NADH → Dimethylallyl diphosphate + H2O + NAD+  (cytosol)

8. 1-hydroxy-2-methyl-2-(E)-butenyl 4-diphosphate reductase (ipdp), EC 1.17.1.2
   1-hydroxy-2-methyl-2-(E)-butenyl 4-diphosphate + H+ + NADH → H2O + Isopentenyl diphosphate + NAD+  (cytosol)
   Genes: unknown gene

9. geranylgeranyltranstransferase, EC 2.5.1.81
   2-trans,6-trans,10-trans-geranylgeranyl diphosphate(3-) + Isopentenyl diphosphate → all-trans-Pentaprenyl diphosphate + Diphosphate  (cytosol)
   Genes: g.240320.CDS.5199 or (g.240320.CDS.5045 or g.240320.CDS.2715)

10. trans-pentaprenyltranstransferase, EC 2.5.1.-
   Isopentenyl diphosphate + all-trans-Pentaprenyl diphosphate → all-trans-Hexaprenyl diphosphate + Diphosphate  (cytosol)
   Genes: g.240320.CDS.5199 or (g.240320.CDS.5045 or g.240320.CDS.2715)

11. trans-hexaprenyltranstransferase, EC 2.5.1.-
   all-trans-Hexaprenyl diphosphate + Isopentenyl diphosphate → all-trans-Heptaprenyl diphosphate + Diphosphate  (cytosol)
   Genes: g.240320.CDS.5199 or (unknown gene and (g.240320.CDS.2715 or g.240320.CDS.5045))

12. all-trans-Heptaprenyltransferase
   all-trans-Heptaprenyl diphosphate + Isopentenyl diphosphate → all-trans-Octaprenyl diphosphate + Diphosphate  (cytosol)
   Genes: g.240320.CDS.5199

Genes: g.240320.CDS.2649, g.240320.CDS.4739, g.240320.CDS.1738, g.240320.CDS.5199, g.240320.CDS.5045, g.240320.CDS.2715, g.240320.CDS.4874, g.240320.CDS.4662, g.240320.CDS.4536